Lysine metabolism in Saccharomyces cerevisiae S288C
Subsystem of The Consensus Genome-Scale Metabolic Model of Yeast (hongzhonglu/digital_cell_course), a genome-scale metabolic model of Saccharomyces cerevisiae S288C. It holds 7 reactions and 10 genes.

reaction | equation | compartment | EC | gene rule | PMID
2-aminoadipate transaminase | 2-oxoadipic acid + L-glutamate <=> 2-oxoglutarate + L-2-aminoadipate | cytoplasm | 2.6.1.39, 2.6.1.57, 2.6.1.7 | YER152C or ARO8 [YGL202W] or BNA3 [YJL060W] | 10714900, 19342587
L-aminoadipate-semialdehyde dehydrogenase (NADPH) | ATP + H+ + L-2-aminoadipate + NADPH => AMP + diphosphate + L-allysine + NADP(+) | cytoplasm | 1.2.1.31, 1.2.1.95, 2.7.8.7 | LYS2 [YBR115C] and LYS5 [YGL154C] | 3928261
saccharopine dehydrogenase (NADP, L-glutamate forming) | H+ + L-allysine + L-glutamate + NADPH => H2O + L-saccharopine + NADP(+) | cytoplasm | 1.5.1.10 | LYS9 [YNR050C] | 3123231
saccharopine dehydrogenase (NAD, L-lysine forming) | H2O + L-saccharopine + NAD => 2-oxoglutarate + H+ + L-lysine + NADH | cytoplasm | 1.5.1.7 | LYS1 [YIR034C] | 3928261
2-methylcitrate dehydratase | homocitrate <=> but-1-ene-1,2,4-tricarboxylic acid + H2O | mitochondrion | 4.2.1.36 | LYS4 [YDR234W] | 5908136
homoacontinate hydratase | but-1-ene-1,2,4-tricarboxylic acid + H2O <=> homoisocitrate | mitochondrion | 4.2.1.36 | ACO2 [YJL200C] or LYS4 [YDR234W] | 2507177
homoisocitrate dehydrogenase | homoisocitrate + NAD => 2-oxoadipic acid + CO2 + NADH | mitochondrion | 1.1.1.87 | LYS12 [YIL094C] | 10714900